# Cardiolipin Biosynthesis CL(8:0/a-15:0/23:0/23:0) (SMP0410351)

Organism: Mus musculus
Category: Metabolite Pathway / Metabolic

## Description
Cardiolipin (CL) is an important component of the inner mitochondrial membrane where it constitutes about 20% of the total lipid composition. It is essential for the optimal function of numerous enzymes that are involved in mitochondrial energy metabolism (Wikipedia). Cardiolipin biosynthesis occurs mainly in the mitochondria, but there also exists an alternative synthesis route for CDP-diacylglycerol that takes place in the endoplasmic reticulum. This second route may supplement this pathway. All membrane-localized enzymes are coloured dark green in the image. First, dihydroxyacetone phosphate (or glycerone phosphate) from glycolysis is used by the cytosolic enzyme glycerol-3-phosphate dehydrogenase [NAD(+)] to synthesize sn-glycerol 3-phosphate. Second, the mitochondrial outer membrane enzyme glycerol-3-phosphate acyltransferase esterifies an acyl-group to the sn-1 position of sn-glycerol 3-phosphate to form 1-acyl-sn-glycerol 3-phosphate (lysophosphatidic acid or LPA). Third, the enzyme 1-acyl-sn-glycerol-3-phosphate acyltransferase converts LPA into phosphatidic acid (PA or 1,2-diacyl-sn-glycerol 3-phosphate) by esterifying an acyl-group to the sn-2 position of the glycerol backbone. PA is then transferred to the inner mitochondrial membrane to continue cardiolipin synthesis. Fourth, magnesium-dependent phosphatidate cytidylyltransferase catalyzes the conversion of PA into CDP-diacylglycerol. Fifth, CDP-diacylglycerol--glycerol-3-phosphate 3-phosphatidyltransferase synthesizes phosphatidylglycerophosphate (PGP). Sixth, phosphatidylglycerophosphatase and protein-tyrosine phosphatase dephosphorylates PGP to form phosphatidylglycerol (PG). Last, cardiolipin synthase catalyzes the synthesis of cardiolipin by transferring a phosphatidyl group from a second CDP-diacylglycerol to PG. It requires a divalent metal cation cofactor.

## References
PMID 3027100, PMID 3755721, PMID 3015943, PMID 1721057, PMID 16682971, PMID 16141072